One subsystem of Lactobacillus rhamnosus strain 541_LRHA (Tjmoutinho/Lactobacillus), a genome-scale metabolic model of Lacticaseibacillus rhamnosus: 7 reactions and 10 genes.
The model file names no subsystems; reactions are grouped by the subsystem or pathway that their identifiers have in BiGG, VMH, KEGG or MetaCyc, so a group may be only a fragment of its pathway.

- Pyruvate + D-methylmalonyl-CoA <-> Oxaloacetate + Propionyl-CoA in the cytosol. (S)-2-Methyl-3-oxopropanoyl-CoA:pyruvate carboxyltransferase (EC 2.1.3.1), encoded by 47715__SBML_DOTkSBML_DOT__peg_._2458.
- Pyruvate + Malonyl-CoA <-> Acetyl-CoA + Oxaloacetate in the cytosol. Malonyl-CoA:pyruvate carboxytransferase (EC 2.1.3.1), encoded by 47715__SBML_DOTkSBML_DOT__peg_._2458.
- CoA + 2-Oxobutyrate <-> Formate + Propionyl-CoA in the cytosol. propanoyl-CoA:formate C-propanoyltransferase (EC 2.3.1.-, 2.3.1.54), encoded by 47715__SBML_DOTkSBML_DOT__peg_._1459.
- Phosphate + Propionyl-CoA <-> CoA + Propionyl phosphate in the cytosol. propanoyl-CoA:phosphate propanoyltransferase (EC 2.3.1.-, 2.3.1.222, 2.3.1.8), encoded by 47715__SBML_DOTkSBML_DOT__peg_._1104.
- ATP + Propionate <-> ADP + Propionyl phosphate in the cytosol. ATP:propanoate phosphotransferase (EC 2.7.2.1, 2.7.2.15), encoded by 47715__SBML_DOTkSBML_DOT__peg_._1584 or 47715__SBML_DOTkSBML_DOT__peg_._1898.
- NADP + CoA + 3-Oxopropanoate <-> NADPH + H+ + Malonyl-CoA in the cytosol. 3-oxopropanoate:NADP+ oxidoreductase (CoA-malonylating) (EC 1.2.1.-, 1.2.1.18, 1.2.1.75), encoded by 47715__SBML_DOTkSBML_DOT__peg_._627.
- NAD + 2-Hydroxybutyrate <-> NADH + H+ + 2-Oxobutyrate in the cytosol. 2-Hydroxybutyrate:NAD+ oxidoreductase (EC 1.1.1.27), encoded by 47715__SBML_DOTkSBML_DOT__peg_._1426 or 47715__SBML_DOTkSBML_DOT__peg_._1975 or 47715__SBML_DOTkSBML_DOT__peg_._2190 or 47715__SBML_DOTkSBML_DOT__peg_._2887.

Subsystem: Propanoate metabolism